D2M19 (sirno/niche_expansion_data): Transport, Outer Membrane Porin
Organism: an organism or community that the file does not name
152 reactions and 4 genes.
The model file names no subsystems; reactions are grouped by the subsystem or pathway that their identifiers have in BiGG, VMH, KEGG or MetaCyc, so a group may be only a fragment of its pathway.

- (S)-Propane-1,2-diol [extracellular space] <-> (S)-Propane-1,2-diol [periplasm]. (S)-Propane-1,2-diol transport via diffusion (extracellular to periplasm), encoded by SEED_fig_6666666_289150_peg_2100.
- L-alanine-D-glutamate-meso-2,6-diaminoheptanedioate [extracellular space] <-> L-alanine-D-glutamate-meso-2,6-diaminoheptanedioate [periplasm]. LalaDgluMdap (tripeptide) transport via diffusion (extracellular to periplasm), encoded by SEED_fig_6666666_289150_peg_2100.
- 4-Hydroxy-benzyl alcohol [extracellular space] <-> 4-Hydroxy-benzyl alcohol [periplasm]. 4-hydroxy-benzyl alcohol transport via diffusion (extracellular to periplasm), encoded by SEED_fig_6666666_289150_peg_521 or SEED_fig_6666666_289150_peg_58.
- 4-Hydroxyphenylacetaldehyde [extracellular space] <-> 4-Hydroxyphenylacetaldehyde [periplasm]. 4-hydroxyphenylacetaldehyde transport via diffusion (extracellular to periplasm), encoded by SEED_fig_6666666_289150_peg_2100.
- L-alanine-D-glutamate-meso-2,6-diaminoheptanedioate-D-alanine [extracellular space] <-> L-alanine-D-glutamate-meso-2,6-diaminoheptanedioate-D-alanine [periplasm]. LalaDgluMdapDala (pentapeptide) transport via diffusion (extracellular to periplasm), encoded by SEED_fig_6666666_289150_peg_2100.
- 4-Aminobutanoate [extracellular space] <-> 4-Aminobutanoate [periplasm]. 4-aminobutyrate transport via diffusion (extracellular to periplasm), encoded by SEED_fig_6666666_289150_peg_2100.
- Acetaldehyde [extracellular space] <-> Acetaldehyde [periplasm]. Acetaldehyde transport via diffusion (extracellular to periplasm), encoded by SEED_fig_6666666_289150_peg_2100.
- N-Acetyl-D-glucosamine [extracellular space] <-> N-Acetyl-D-glucosamine [periplasm]. N-Acetyl-D-glucosamine transport via diffusion (extracellular to periplasm), encoded by SEED_fig_6666666_289150_peg_2100.
- N-Acetyl-D-mannosamine [extracellular space] <-> N-Acetyl-D-mannosamine [periplasm]. N-acetyl-D-mannosamine transport via diffusion (extracellular to periplasm), encoded by SEED_fig_6666666_289150_peg_2100.
- N-Acetylmuramate [extracellular space] -> N-Acetylmuramate [periplasm]. N-acetylmuramate transport via diffusion (extracellular to periplasm), encoded by SEED_fig_6666666_289150_peg_2100.
- O-Acetyl-L-serine [extracellular space] <-> O-Acetyl-L-serine [periplasm]. O-Acetyl-L-serine transport via diffusion (extracellular to periplasm), encoded by SEED_fig_6666666_289150_peg_2100.
- Acetate [extracellular space] <-> Acetate [periplasm]. Acetate transport via diffusion (extracellular to periplasm), encoded by SEED_fig_6666666_289150_peg_2100 or SEED_fig_6666666_289150_peg_521 or SEED_fig_6666666_289150_peg_58.
- Adenine [extracellular space] <-> Adenine [periplasm]. Adenine transport via diffusion (extracellular to periplasm), encoded by SEED_fig_6666666_289150_peg_2100.
- Agmatine [extracellular space] <-> Agmatine [periplasm]. Agmatine transport via diffusion (extracellular to periplasm), encoded by SEED_fig_6666666_289150_peg_2100.
- D-Alanyl-D-alanine [extracellular space] <-> D-Alanyl-D-alanine [periplasm]. D-alanyl-D-alanine (DalaDala) transport via diffusion (extracellular to periplasm), encoded by SEED_fig_6666666_289150_peg_2100.
- L-Alanine [extracellular space] <-> L-Alanine [periplasm]. L-alanine transport via diffusion (extracellular to periplasm), encoded by SEED_fig_6666666_289150_peg_2100.
- N-Acetyl-D-glucosamine(anhydrous)N-Acetylmuramic acid [extracellular space] <-> N-Acetyl-D-glucosamine(anhydrous)N-Acetylmuramic acid [periplasm]. GlcNAc-anhMurNAc transport via diffusion (extracellular to periplasm), encoded by SEED_fig_6666666_289150_peg_2100.
- L-Arabinose [extracellular space] <-> L-Arabinose [periplasm]. L-arabinose transport via diffusion (extracellular to periplasm), encoded by SEED_fig_6666666_289150_peg_2100.
- L-Arginine [extracellular space] <-> L-Arginine [periplasm]. L-arginine transport via diffusion (extracellular to periplasm), encoded by SEED_fig_6666666_289150_peg_2100.
- L-Asparagine [extracellular space] <-> L-Asparagine [periplasm]. L-asparagine transport via diffusion (extracellular to periplasm), encoded by SEED_fig_6666666_289150_peg_2100.
- Arsenite [extracellular space] <-> Arsenite [periplasm]. Arsenite transport via diffusion (extracellular to periplasm), encoded by SEED_fig_6666666_289150_peg_2100.
- L-Aspartate [extracellular space] <-> L-Aspartate [periplasm]. L-aspartate transport via diffusion (extracellular to periplasm), encoded by SEED_fig_6666666_289150_peg_2100.
- Butyrate (n-C4:0) [extracellular space] <-> Butyrate (n-C4:0) [periplasm]. Butyrate transport via diffusion (extracellular to periplasm), encoded by SEED_fig_6666666_289150_peg_2100 or SEED_fig_6666666_289150_peg_521 or SEED_fig_6666666_289150_peg_58.
- Calcium [extracellular space] <-> Calcium [periplasm]. Calcium (Ca+2) transport via diffusion (extracellular to periplasm) (EC 3.6.3.8), encoded by SEED_fig_6666666_289150_peg_2100 or SEED_fig_6666666_289150_peg_521 or SEED_fig_6666666_289150_peg_58.
- Cadmium [extracellular space] <-> Cadmium [periplasm]. Cadmium (Cd+2) transport via diffusion (extracellular to periplasm), encoded by SEED_fig_6666666_289150_peg_2100 or SEED_fig_6666666_289150_peg_521 or SEED_fig_6666666_289150_peg_58.
- Cys-Gly [extracellular space] <-> Cys-Gly [periplasm]. L-Cysteinylglycine transport via diffusion (extracellular to periplasm), encoded by SEED_fig_6666666_289150_peg_2100.
- Choline [extracellular space] <-> Choline [periplasm]. Choline transport via diffusion (extracellular to periplasm), encoded by SEED_fig_6666666_289150_peg_2100.
- N,N'-diacetylchitobiose [extracellular space] <-> N,N'-diacetylchitobiose [periplasm]. Chitobiose transport via diffusion (extracellular to periplasm), encoded by SEED_fig_6666666_289150_peg_2100.
- Chloride [extracellular space] <-> Chloride [periplasm]. Chloride (Cl-1) transport via diffusion (extracellular to periplasm), encoded by SEED_fig_6666666_289150_peg_2100 or SEED_fig_6666666_289150_peg_521 or SEED_fig_6666666_289150_peg_58.
- Chloramphenicol [extracellular space] <-> Chloramphenicol [periplasm]. Chloramphenicol transport via diffusion (extracellular to periplasm), encoded by SEED_fig_6666666_289150_peg_2100.
- CO2 [extracellular space] <-> CO2 [periplasm]. CO2 transport via diffusion (extracellular to periplasm), encoded by SEED_fig_6666666_289150_peg_2100 or SEED_fig_6666666_289150_peg_521 or SEED_fig_6666666_289150_peg_58.
- Co2+ [extracellular space] <-> Co2+ [periplasm]. Cobalt (Co+2) transport via diffusion (extracellular to periplasm), encoded by SEED_fig_6666666_289150_peg_2100 or SEED_fig_6666666_289150_peg_521 or SEED_fig_6666666_289150_peg_58.
- L-Carnitine [extracellular space] <-> L-Carnitine [periplasm]. L-carnitine transport via diffusion (extracellular to periplasm), encoded by SEED_fig_6666666_289150_peg_2100.
- Cytosine [extracellular space] <-> Cytosine [periplasm]. Cytosine transport via diffusion (extracellular to periplasm), encoded by SEED_fig_6666666_289150_peg_2100.
- Cu2+ [extracellular space] <-> Cu2+ [periplasm]. Copper (Cu+2) transport via diffusion (extracellular to periplasm), encoded by SEED_fig_6666666_289150_peg_2100 or SEED_fig_6666666_289150_peg_521 or SEED_fig_6666666_289150_peg_58.
- Hydrogen cyanide [extracellular space] <-> Hydrogen cyanide [periplasm]. Cyanide transport via diffusion (extracellular to periplasm), encoded by SEED_fig_6666666_289150_peg_2100.
- L-Cysteine [extracellular space] <-> L-Cysteine [periplasm]. L-cysteine transport via diffusion (extracellular to periplasm), encoded by SEED_fig_6666666_289150_peg_2100.
- Cytidine [extracellular space] <-> Cytidine [periplasm]. Cytidine transport via diffusion (extracellular to periplasm), encoded by SEED_fig_6666666_289150_peg_2100.
- D-Alanine [extracellular space] <-> D-Alanine [periplasm]. D-Alanine transport via diffusion (extracellular to periplasm), encoded by SEED_fig_6666666_289150_peg_2100.
- D Arabinose [extracellular space] <-> D Arabinose [periplasm]. D-arabinose transport via diffusion (extracellular to periplasm), encoded by SEED_fig_6666666_289150_peg_2100.
- Decanoate (n-C10:0) [extracellular space] <-> Decanoate (n-C10:0) [periplasm]. Decanoate transport via diffusion (extracellular to periplasm), encoded by SEED_fig_6666666_289150_peg_2100.
- Dihydroxyacetone [extracellular space] <-> Dihydroxyacetone [periplasm]. Dihydroxyacetone transport via diffusion (extracellular to periplasm), encoded by SEED_fig_6666666_289150_peg_2100.
- D-Lactate [extracellular space] <-> D-Lactate [periplasm]. D-lactate transport via diffusion (extracellular to periplasm), encoded by SEED_fig_6666666_289150_peg_2100.
- Dimethyl sulfoxide [extracellular space] <-> Dimethyl sulfoxide [periplasm]. Dimethyl sulfoxide transport via diffusion (extracellular to periplasm), encoded by SEED_fig_6666666_289150_peg_2100.
- Dimethyl sulfide [extracellular space] <-> Dimethyl sulfide [periplasm]. Dimethyl sulfide transport via diffusion (extracellular to periplasm), encoded by SEED_fig_6666666_289150_peg_2100.
- Doxorubicin [extracellular space] <-> Doxorubicin [periplasm]. Doxorubicin transport via diffusion (extracellular to periplasm), encoded by SEED_fig_6666666_289150_peg_2100.
- Ethanol [extracellular space] <-> Ethanol [periplasm]. Ethanol transport via diffusion (extracellular to periplasm), encoded by SEED_fig_6666666_289150_peg_2100 or SEED_fig_6666666_289150_peg_521 or SEED_fig_6666666_289150_peg_58.
- Formaldehyde [extracellular space] <-> Formaldehyde [periplasm]. Formaldehyde transport via diffusion (extracellular to periplasm), encoded by SEED_fig_6666666_289150_peg_2100.
- Fe2+ [extracellular space] <-> Fe2+ [periplasm]. Iron (II) transport via diffusion (extracellular to periplasm), encoded by SEED_fig_6666666_289150_peg_2100 or SEED_fig_6666666_289150_peg_521 or SEED_fig_6666666_289150_peg_58.
- Fe3+ [extracellular space] <-> Fe3+ [periplasm]. Iron (III) transport via diffusion (extracellular to periplasm), encoded by SEED_fig_6666666_289150_peg_2100 or SEED_fig_6666666_289150_peg_521 or SEED_fig_6666666_289150_peg_58.
- Formate [extracellular space] <-> Formate [periplasm]. Formate transport via diffusion (extracellular to periplasm), encoded by SEED_fig_6666666_289150_peg_2100 or SEED_fig_6666666_289150_peg_521 or SEED_fig_6666666_289150_peg_58.
- D-Fructose [extracellular space] <-> D-Fructose [periplasm]. D-fructose transport via diffusion (extracellular to periplasm), encoded by SEED_fig_6666666_289150_peg_2100.
- Fumarate [extracellular space] <-> Fumarate [periplasm]. Fumarate transport via diffusion (extracellular to periplasm), encoded by SEED_fig_6666666_289150_peg_2100.
- Fusidic acid [extracellular space] <-> Fusidic acid [periplasm]. Fusidic acid transport via diffusion (extracellular to periplasm), encoded by SEED_fig_6666666_289150_peg_2100.
- Sn-Glycero-3-phosphocholine [extracellular space] <-> Sn-Glycero-3-phosphocholine [periplasm]. Glycero-3-phosphocholine transport via diffusion (extracellular to periplasm), encoded by SEED_fig_6666666_289150_peg_2100.
- Sn-Glycero-3-phosphoethanolamine [extracellular space] <-> Sn-Glycero-3-phosphoethanolamine [periplasm]. Glycero-3-phosphoethanolamine transport via diffusion (extracellular to periplasm), encoded by SEED_fig_6666666_289150_peg_2100.
- Glycerophosphoglycerol [extracellular space] <-> Glycerophosphoglycerol [periplasm]. Glycerophoglycerol transport via diffusion (extracellular to periplasm), encoded by SEED_fig_6666666_289150_peg_2100.
- Sn-Glycero-3-phospho-1-inositol [extracellular space] <-> Sn-Glycero-3-phospho-1-inositol [periplasm]. Glycero-3-phospho-1-inositol transport via diffusion (extracellular to periplasm), encoded by SEED_fig_6666666_289150_peg_2100.
- Glycerophosphoserine [extracellular space] <-> Glycerophosphoserine [periplasm]. Glycerophosphserine transport via diffusion (extracellular to periplasm), encoded by SEED_fig_6666666_289150_peg_2100.
- D-Galactose [extracellular space] <-> D-Galactose [periplasm]. D-galactose transport via diffusion (extracellular to periplasm), encoded by SEED_fig_6666666_289150_peg_2100.
- D-Glucosamine [extracellular space] <-> D-Glucosamine [periplasm]. D-glucosamine transport via diffusion (extracellular to periplasm), encoded by SEED_fig_6666666_289150_peg_2100.
- Gamma-butyrobetaine [extracellular space] <-> Gamma-butyrobetaine [periplasm]. Gamma-butyrobetaine transport via diffusion (extracellular to periplasm), encoded by SEED_fig_6666666_289150_peg_2100.
- D-Gluconate [extracellular space] <-> D-Gluconate [periplasm]. D-gluconate transport via diffusion (extracellular to periplasm), encoded by SEED_fig_6666666_289150_peg_2100.
- D-Glucarate [extracellular space] <-> D-Glucarate [periplasm]. D-glucarate transport via diffusion (extracellular to periplasm), encoded by SEED_fig_6666666_289150_peg_2100.
- D-Glucose [extracellular space] <-> D-Glucose [periplasm]. Glucose transport via diffusion (extracellular to periplasm), encoded by SEED_fig_6666666_289150_peg_2100.
- D-Glucuronate [extracellular space] <-> D-Glucuronate [periplasm]. D-glucuronat transport via diffusion (extracellular to periplasm), encoded by SEED_fig_6666666_289150_peg_2100 or SEED_fig_6666666_289150_peg_521 or SEED_fig_6666666_289150_peg_58.
- L-Glutamine [extracellular space] <-> L-Glutamine [periplasm]. L-glutamine transport via diffusion (extracellular to periplasm), encoded by SEED_fig_6666666_289150_peg_2100.
- L-Glutamate [extracellular space] <-> L-Glutamate [periplasm]. L-glutamate transport via diffusion (extracellular to periplasm), encoded by SEED_fig_6666666_289150_peg_2100.
- Glycine betaine [extracellular space] <-> Glycine betaine [periplasm]. Glycine betaine transport via diffusion (extracellular to periplasm), encoded by SEED_fig_6666666_289150_peg_2100.
- Glycerol 2-phosphate [extracellular space] <-> Glycerol 2-phosphate [periplasm]. Glycerol-2-phosphate transport via diffusion (extracellular to periplasm), encoded by SEED_fig_6666666_289150_peg_2100.
- Glycerol 3-phosphate [extracellular space] <-> Glycerol 3-phosphate [periplasm]. Glycerol-3-phosphate transport via diffusion (extracellular to periplasm), encoded by SEED_fig_6666666_289150_peg_2100.
- Glycolate [extracellular space] <-> Glycolate [periplasm]. Glycolate transport via diffusion (extracellular to periplasm), encoded by SEED_fig_6666666_289150_peg_2100.
- Glycerol [extracellular space] <-> Glycerol [periplasm]. Glycerol transport via diffusion (extracellular to periplasm), encoded by SEED_fig_6666666_289150_peg_2100 or SEED_fig_6666666_289150_peg_521 or SEED_fig_6666666_289150_peg_58.
- Glycine [extracellular space] <-> Glycine [periplasm]. Glycine transport via diffusion (extracellular to periplasm), encoded by SEED_fig_6666666_289150_peg_2100.
- Reduced glutathione [extracellular space] <-> Reduced glutathione [periplasm]. Glutathione transport via diffusion (extracellular to periplasm), encoded by SEED_fig_6666666_289150_peg_2100.
- Hydrogen peroxide [extracellular space] <-> Hydrogen peroxide [periplasm]. Hydrogen peroxide transport via diffusion (external), encoded by SEED_fig_6666666_289150_peg_2100.
- H2O [extracellular space] <-> H2O [periplasm]. H2O transport via diffusion (extracellular to periplasm), encoded by SEED_fig_6666666_289150_peg_2100 or SEED_fig_6666666_289150_peg_2548 or SEED_fig_6666666_289150_peg_521 or SEED_fig_6666666_289150_peg_58 (can also be spontaneous).
- Hydrogen sulfide [extracellular space] <-> Hydrogen sulfide [periplasm]. H2s transport via diffusion (extracellular to periplasm), encoded by SEED_fig_6666666_289150_peg_2100.
- H2 [extracellular space] <-> H2 [periplasm]. Hydrogen transport via diffusion (extracellular to periplasm), encoded by SEED_fig_6666666_289150_peg_2100 or SEED_fig_6666666_289150_peg_521 or SEED_fig_6666666_289150_peg_58.
- L-Histidine [extracellular space] <-> L-Histidine [periplasm]. L-histidine transport via diffusion (extracellular to periplasm), encoded by SEED_fig_6666666_289150_peg_2100.
- L-Homoserine [extracellular space] <-> L-Homoserine [periplasm]. L-homoserine transport via diffusion (extracellular to periplasm), encoded by SEED_fig_6666666_289150_peg_2100.
- H+ [extracellular space] <-> H+ [periplasm]. Proton transport via diffusion (extracellular to periplasm), encoded by SEED_fig_6666666_289150_peg_2100 or SEED_fig_6666666_289150_peg_521 or SEED_fig_6666666_289150_peg_58.
- Hexanoate (n-C6:0) [extracellular space] <-> Hexanoate (n-C6:0) [periplasm]. Hexanoate transport via diffusion (extracellular to periplasm), encoded by SEED_fig_6666666_289150_peg_2100.
- Hypoxanthine [extracellular space] <-> Hypoxanthine [periplasm]. Hypoxanthine transport via diffusion (extracellular to periplasm), encoded by SEED_fig_6666666_289150_peg_2100 or SEED_fig_6666666_289150_peg_521 or SEED_fig_6666666_289150_peg_58.
- L-Isoleucine [extracellular space] <-> L-Isoleucine [periplasm]. L-isoleucine transport via diffusion (extracellular to periplasm), encoded by SEED_fig_6666666_289150_peg_2100 or SEED_fig_6666666_289150_peg_521 or SEED_fig_6666666_289150_peg_58.
- Indole [extracellular space] <-> Indole [periplasm]. Indole transport via diffusion (extracellular to periplasm), encoded by SEED_fig_6666666_289150_peg_2100.
- Myo-Inositol [extracellular space] <-> Myo-Inositol [periplasm]. Inositol transport via diffusion (extracellular to periplasm), encoded by SEED_fig_6666666_289150_peg_2100.
- Potassium [extracellular space] <-> Potassium [periplasm]. Potassium transport via diffusion (extracellular to periplasm), encoded by SEED_fig_6666666_289150_peg_2100 or SEED_fig_6666666_289150_peg_521 or SEED_fig_6666666_289150_peg_58.
- Lactose [extracellular space] <-> Lactose [periplasm]. Lactose transport via diffusion (extracellular to periplasm), encoded by SEED_fig_6666666_289150_peg_2100.
- L-Leucine [extracellular space] <-> L-Leucine [periplasm]. L-leucine transport via diffusion (extracellular to periplasm), encoded by SEED_fig_6666666_289150_peg_2100 or SEED_fig_6666666_289150_peg_521 or SEED_fig_6666666_289150_peg_58.
- L-Lysine [extracellular space] <-> L-Lysine [periplasm]. L-lysine transport via diffusion (extracellular to periplasm), encoded by SEED_fig_6666666_289150_peg_2100 or SEED_fig_6666666_289150_peg_521 or SEED_fig_6666666_289150_peg_58.
- D-Malate [extracellular space] <-> D-Malate [periplasm]. D-Malate transport via diffusion (extracellular to periplasm), encoded by SEED_fig_6666666_289150_peg_2100.
- L-Malate [extracellular space] <-> L-Malate [periplasm]. Malate transport via diffusion (extracellular to periplasm), encoded by SEED_fig_6666666_289150_peg_2100.
- D-Mannose [extracellular space] <-> D-Mannose [periplasm]. D-mannose transport via diffusion (extracellular to periplasm), encoded by SEED_fig_6666666_289150_peg_2100.
- Melibiose [extracellular space] <-> Melibiose [periplasm]. Melibiose transport via diffusion (extracellular to periplasm), encoded by SEED_fig_6666666_289150_peg_2100.
- Methanol [extracellular space] <-> Methanol [periplasm]. Methanol transport via diffusion (extracellular to periplasm), encoded by SEED_fig_6666666_289150_peg_2100 or SEED_fig_6666666_289150_peg_521 or SEED_fig_6666666_289150_peg_58.
- L-Methionine [extracellular space] <-> L-Methionine [periplasm]. L-methionine transport via diffusion (extracellular to periplasm), encoded by SEED_fig_6666666_289150_peg_2100.
- Magnesium [extracellular space] <-> Magnesium [periplasm]. Magnesium (Mg+2) transport via diffusion (extracellular to periplasm), encoded by SEED_fig_6666666_289150_peg_2100 or SEED_fig_6666666_289150_peg_521 or SEED_fig_6666666_289150_peg_58.
- Minocycline [extracellular space] <-> Minocycline [periplasm]. Minocycline transport via diffusion (extracellular to periplasm), encoded by SEED_fig_6666666_289150_peg_2100.
- D-Mannitol [extracellular space] <-> D-Mannitol [periplasm]. Mannitol transport via diffusion (extracellular to periplasm), encoded by SEED_fig_6666666_289150_peg_2100.
- Mn2+ [extracellular space] <-> Mn2+ [periplasm]. Manganese (Mn+2) transport via diffusion (extracellular to periplasm), encoded by SEED_fig_6666666_289150_peg_2100 or SEED_fig_6666666_289150_peg_521 or SEED_fig_6666666_289150_peg_58.
- Molybdate [extracellular space] <-> Molybdate [periplasm]. Molybdate transport via diffusion (extracellular to periplasm), encoded by SEED_fig_6666666_289150_peg_2100 or SEED_fig_6666666_289150_peg_521 or SEED_fig_6666666_289150_peg_58.
- Methanesulfonate [extracellular space] <-> Methanesulfonate [periplasm]. Methanesulfonate transport via diffusion (extracellular to periplasm), encoded by SEED_fig_6666666_289150_peg_2100 or SEED_fig_6666666_289150_peg_521 or SEED_fig_6666666_289150_peg_58.
- Nitrous oxide [extracellular space] <-> Nitrous oxide [periplasm]. Nitrious oxide transport via diffusion (extracellular to periplasm), encoded by SEED_fig_6666666_289150_peg_2100.
- Nicotinate [extracellular space] <-> Nicotinate [periplasm]. Nicotinic acid transport via diffusion (extracellular to periplasm), encoded by SEED_fig_6666666_289150_peg_2100.
- Sodium [extracellular space] <-> Sodium [periplasm]. Sodium transport via diffusion (extracellular to periplasm), encoded by SEED_fig_6666666_289150_peg_2100 or SEED_fig_6666666_289150_peg_521 or SEED_fig_6666666_289150_peg_58.
- Ammonium [extracellular space] <-> Ammonium [periplasm]. Ammonia transport via diffusion (extracellular to periplasm), encoded by SEED_fig_6666666_289150_peg_2100 or SEED_fig_6666666_289150_peg_521 or SEED_fig_6666666_289150_peg_58 (can also be spontaneous).
- Nickel [extracellular space] <-> Nickel [periplasm]. Nickel transport via diffusion (extracellular to periplasm), encoded by SEED_fig_6666666_289150_peg_2100 or SEED_fig_6666666_289150_peg_521 or SEED_fig_6666666_289150_peg_58.
- NMN [extracellular space] <-> NMN [periplasm]. NMN transport via diffusion (extracellular to periplasm), encoded by SEED_fig_6666666_289150_peg_2100.
- Nitrite [extracellular space] <-> Nitrite [periplasm]. Nitrite transport via diffusion (extracellular to periplasm), encoded by SEED_fig_6666666_289150_peg_2100 or SEED_fig_6666666_289150_peg_521 or SEED_fig_6666666_289150_peg_58.
- Nitrate [extracellular space] <-> Nitrate [periplasm]. Nitrate transport via diffusion (extracellular to periplasm), encoded by SEED_fig_6666666_289150_peg_2100 or SEED_fig_6666666_289150_peg_521 or SEED_fig_6666666_289150_peg_58.
- Nitric oxide [extracellular space] <-> Nitric oxide [periplasm]. Nitric oxide transport via diffusion (extracellular to periplasm), encoded by SEED_fig_6666666_289150_peg_2100.
- O2 [extracellular space] <-> O2 [periplasm]. Oxygen transport via diffusion (extracellular to periplasm), encoded by SEED_fig_6666666_289150_peg_2100.
- Octanoate (n-C8:0) [extracellular space] <-> Octanoate (n-C8:0) [periplasm]. Octanoate transport via diffusion (extracellular to periplasm), encoded by SEED_fig_6666666_289150_peg_2100.
- Ornithine [extracellular space] <-> Ornithine [periplasm]. Ornithine transport via diffusion (extracellular to periplasm), encoded by SEED_fig_6666666_289150_peg_2100.
- Orotate [extracellular space] <-> Orotate [periplasm]. Orotate transport via diffusion (extracellular to periplasm), encoded by SEED_fig_6666666_289150_peg_2100.
- Phenylacetaldehyde [extracellular space] <-> Phenylacetaldehyde [periplasm]. Phenethylacetaldehyde transport via diffusion (extracellular to periplasm), encoded by SEED_fig_6666666_289150_peg_2100.
- Phosphate [extracellular space] <-> Phosphate [periplasm]. Phosphate transport via diffusion (extracellular to periplasm), encoded by SEED_fig_6666666_289150_peg_2100 or SEED_fig_6666666_289150_peg_521 or SEED_fig_6666666_289150_peg_58.
- Propionate (n-C3:0) [extracellular space] <-> Propionate (n-C3:0) [periplasm]. Propionate transport via diffusion, encoded by SEED_fig_6666666_289150_peg_2100 or SEED_fig_6666666_289150_peg_521 or SEED_fig_6666666_289150_peg_58.
- L-Prolinylglycine [extracellular space] <-> L-Prolinylglycine [periplasm]. L-Prolinylglycine transport via diffusion (extracellular to periplasm), encoded by SEED_fig_6666666_289150_peg_2100.
- L-Proline [extracellular space] <-> L-Proline [periplasm]. L-proline transport via diffusion (extracellular to periplasm), encoded by SEED_fig_6666666_289150_peg_2100.
- Putrescine [extracellular space] <-> Putrescine [periplasm]. Putrescine transport via diffusion (extracellular to periplasm), encoded by SEED_fig_6666666_289150_peg_2100.
- Pyruvate [extracellular space] <-> Pyruvate [periplasm]. Pyruvate transport via diffusion (extracellular to periplasm), encoded by SEED_fig_6666666_289150_peg_2100 or SEED_fig_6666666_289150_peg_521 or SEED_fig_6666666_289150_peg_58.
- Quinate [extracellular space] <-> Quinate [periplasm]. Quinate transport via diffusion (extracellular to periplasm), encoded by SEED_fig_6666666_289150_peg_2100.
- D-Ribose [extracellular space] <-> D-Ribose [periplasm]. Ribose transport via diffusion (extracellular to periplasm), encoded by SEED_fig_6666666_289150_peg_2100.
- D-Sorbitol [extracellular space] <-> D-Sorbitol [periplasm]. D-sorbitol transport via diffusion (extracellular to periplasm), encoded by SEED_fig_6666666_289150_peg_2100.
- L-Serine [extracellular space] <-> L-Serine [periplasm]. L-serine transport via diffusion (extracellular to periplasm), encoded by SEED_fig_6666666_289150_peg_2100.
- Sulfite [extracellular space] <-> Sulfite [periplasm]. Sulfite transport via diffusion (extracellular to periplasm), encoded by SEED_fig_6666666_289150_peg_2100 or SEED_fig_6666666_289150_peg_521 or SEED_fig_6666666_289150_peg_58.
- Sulfate [extracellular space] <-> Sulfate [periplasm]. Sulfate transport via diffusion (extracellular to periplasm), encoded by SEED_fig_6666666_289150_peg_2100 or SEED_fig_6666666_289150_peg_521 or SEED_fig_6666666_289150_peg_58.
- Spermidine [extracellular space] <-> Spermidine [periplasm]. Spermidine transport via diffusion (extracellular to periplasm), encoded by SEED_fig_6666666_289150_peg_2100.
- Succinate [extracellular space] <-> Succinate [periplasm]. Succinate transport via diffusion (extracellular to periplasm), encoded by SEED_fig_6666666_289150_peg_2100.
- Sucrose [extracellular space] <-> Sucrose [periplasm]. Sucrose transport transport via diffusion (extracellular to periplasm), encoded by SEED_fig_6666666_289150_peg_2100.
- D-tartrate [extracellular space] <-> D-tartrate [periplasm]. D-tartrate transport via diffusion (extracellular to periplasm), encoded by SEED_fig_6666666_289150_peg_2100.
- L-tartrate [extracellular space] <-> L-tartrate [periplasm]. Tartrate transport via diffusion (extracellular to periplasm), encoded by SEED_fig_6666666_289150_peg_2100.
- Thiocyanate [extracellular space] <-> Thiocyanate [periplasm]. Thiocyanate transport via diffusion (extracellular to periplasm), encoded by SEED_fig_6666666_289150_peg_2100.
- Thymidine [extracellular space] <-> Thymidine [periplasm]. Thymidine transport via diffusion (extracellular to periplasm), encoded by SEED_fig_6666666_289150_peg_2100.
- Thiamin [extracellular space] <-> Thiamin [periplasm]. Thiamine transport via diffusion (extracellular to periplasm), encoded by SEED_fig_6666666_289150_peg_2100.
- L-Threonine [extracellular space] <-> L-Threonine [periplasm]. L-threonine transport via diffusion (extracellular to periplasm), encoded by SEED_fig_6666666_289150_peg_2100.
- Trimethylamine N-oxide [extracellular space] <-> Trimethylamine N-oxide [periplasm]. Trimethylamine N-oxide transport via diffusion (extracellular to periplasm), encoded by SEED_fig_6666666_289150_peg_2100.
- Trimethylamine [extracellular space] <-> Trimethylamine [periplasm]. Trimethylamine transport via diffusion (extracellular to periplasm), encoded by SEED_fig_6666666_289150_peg_2100.
- Trehalose [extracellular space] <-> Trehalose [periplasm]. Trehalose transport via diffusion (extracellular to periplasm), encoded by SEED_fig_6666666_289150_peg_2100.
- L-Tryptophan [extracellular space] <-> L-Tryptophan [periplasm]. L-tryptophan transport via diffusion (extracellular to periplasm), encoded by SEED_fig_6666666_289150_peg_2100.
- Thiosulfate [extracellular space] <-> Thiosulfate [periplasm]. Thiosulfate transport via diffusion (extracellular to periplasm), encoded by SEED_fig_6666666_289150_peg_2100 or SEED_fig_6666666_289150_peg_521 or SEED_fig_6666666_289150_peg_58.
- Tetracycline [extracellular space] <-> Tetracycline [periplasm]. Tetracycline transport via diffusion (extracellular to periplasm), encoded by SEED_fig_6666666_289150_peg_2100.
- Tyramine [extracellular space] <-> Tyramine [periplasm]. Tyramine transport via diffusion (extracellular to periplasm), encoded by SEED_fig_6666666_289150_peg_2100.
- L-Tyrosine [extracellular space] <-> L-Tyrosine [periplasm]. L-tyrosine transport via diffusion (extracellular to periplasm), encoded by SEED_fig_6666666_289150_peg_2100.
- Urea [extracellular space] <-> Urea [periplasm]. Urea transport via diffusion (extracellular to periplasm), encoded by SEED_fig_6666666_289150_peg_2100.
- L-Valine [extracellular space] <-> L-Valine [periplasm]. L-valine transport via diffusion (extracellular to periplasm), encoded by SEED_fig_6666666_289150_peg_2100 or SEED_fig_6666666_289150_peg_521 or SEED_fig_6666666_289150_peg_58.
- Xanthine [extracellular space] <-> Xanthine [periplasm]. Xanthine transport via diffusion (extracellular to periplasm), encoded by SEED_fig_6666666_289150_peg_2100.
- Xanthosine [extracellular space] <-> Xanthosine [periplasm]. Xanthosine transport via diffusion (extracellular to periplasm), encoded by SEED_fig_6666666_289150_peg_2100.
- D-Xylose [extracellular space] <-> D-Xylose [periplasm]. D-xylose transport via diffusion (extracellular to periplasm), encoded by SEED_fig_6666666_289150_peg_2100.
- Zinc [extracellular space] <-> Zinc [periplasm]. Zinc (Zn+2) transport via diffusion (extracellular to periplasm), encoded by SEED_fig_6666666_289150_peg_2100 or SEED_fig_6666666_289150_peg_521 or SEED_fig_6666666_289150_peg_58.

Genes: SEED_fig_6666666_289150_peg_2100, SEED_fig_6666666_289150_peg_521, SEED_fig_6666666_289150_peg_58, SEED_fig_6666666_289150_peg_2548